One subsystem of filtered-Reactions.tbl (DriesClose/Validation-PaRMMoSaHN), a genome-scale metabolic model of an organism or community that the file does not name: 25 reactions and 3 genes.

reaction | equation | compartment | EC | gene rule | PMID
2,5-dioxopentanoate:NADP+ 5-oxidoreductase | H2O + NADP + 2,5-Dioxopentanoate <-> 2 H+ + 2-Oxoglutarate + NADPH | cytosol | 1.2.1.3, 1.1.1.70 | BPNJPA_01710 or BPNJPA_01715 or BPNJPA_14555 | -
Acetaldehyde:NAD+ oxidoreductase | H2O + NAD + Acetaldehyde -> 2 H+ + NADH + Acetate | cytosol | 1.2.1.3, 1.1.1.70 | BPNJPA_01710 or BPNJPA_01715 or BPNJPA_14555 | -
3-aminopropanal:NAD+ oxidoreductase | 2 H+ + NADH + beta-Alanine <-> H2O + NAD + 3-Aminopropanal | cytosol | 1.2.1.3, 1.1.1.70 | BPNJPA_01710 or BPNJPA_01715 or BPNJPA_14555 | -
D-Glyceraldehyde:NAD+ oxidoreductase | H2O + NAD + D-Glyceraldehyde -> 2 H+ + NADH + Glycerate | cytosol | 1.2.1.3, 1.1.1.70 | BPNJPA_01710 or BPNJPA_01715 or BPNJPA_14555 | -
4-Aminobutyraldehyde:NAD+ oxidoreductase | H2O + NADP + 4-Aminobutanal -> 2 H+ + NADPH + GABA | cytosol | 1.2.1.3, 1.1.1.70 | BPNJPA_01710 or BPNJPA_01715 or BPNJPA_14555 | -
4-aminobutanal:NAD+ 1-oxidoreductase | H2O + NAD + 4-Aminobutanal -> 2 H+ + NADH + GABA | cytosol | 1.2.1.3, 1.1.1.70 | BPNJPA_01710 or BPNJPA_01715 or BPNJPA_14555 | -
Indole-3-acetaldehyde:NAD+ oxidoreductase | H2O + NAD + Indoleacetaldehyde <-> 2 H+ + NADH + Indoleacetate | cytosol | 1.2.1.3, 1.1.1.70 | BPNJPA_01710 or BPNJPA_01715 or BPNJPA_14555 | -
2-Propyn-1-al:NAD+ oxidoreductase | H2O + NAD + 2-Propyn-1-al <-> 2 H+ + NADH + Propynoate | cytosol | 1.2.1.3, 1.1.1.70 | BPNJPA_01710 or BPNJPA_01715 or BPNJPA_14555 | -
D-Glucuronolactone:NAD+ oxidoreductase | 2 H2O + NAD + Glucurone -> 3 H+ + NADH + D-Glucarate | cytosol | 1.2.1.3, 1.1.1.70 | BPNJPA_01710 or BPNJPA_01715 or BPNJPA_14555 | -
4-Trimethylammoniobutanal:NAD+ 1-oxidoreductase | H2O + NAD + 4-Trimethylammoniobutanal <-> 2 H+ + NADH + gamma-butyrobetaine | cytosol | 1.2.1.3, 1.1.1.70 | BPNJPA_01710 or BPNJPA_01715 or BPNJPA_14555 | -
3,4-Dihydroxyphenylacetaldehyde:NAD+ oxidoreductase | H2O + NAD + Protocatechuatealdehyde <-> 2 H+ + NADH + Homoprotocatechuate | cytosol | 1.2.1.3, 1.1.1.70 | BPNJPA_01710 or BPNJPA_01715 or BPNJPA_14555 | -
(S)-Methylmalonate semialdehyde:NAD+ oxidoreductase | H2O + NAD + 3-Oxo-2-methylpropanoate <-> 2 H+ + NADH + Methylmalonate | cytosol | 1.2.1.3, 1.1.1.70 | BPNJPA_01710 or BPNJPA_01715 or BPNJPA_14555 | -
Imidazole acetaldehyde:NAD+ oxidoreductase | H2O + NAD + Imidazole acetaldehyde <-> 2 H+ + NADH + 4-Imidazoleacetate | cytosol | 1.2.1.3, 1.1.1.70 | BPNJPA_01710 or BPNJPA_01715 or BPNJPA_14555 | -
3alpha,7alpha-Dihydroxy-5beta-cholestan-26-al:NAD+ oxidoreductase | H2O + NAD + 3alpha,7alpha-Dihydroxy-5beta-cholestan-26-al <-> 2 H+ + NADH + 3alpha,7alpha-Dihydroxy-5beta-cholestanate | cytosol | 1.2.1.3, 1.1.1.70 | BPNJPA_01710 or BPNJPA_01715 or BPNJPA_14555 | -
3,4-Dihydroxymandelaldehyde:NAD+ oxidoreductase | H2O + NAD + 3,4-Dihydroxymandelaldehyde <-> 2 H+ + NADH + Dihydroxymandelic acid | cytosol | 1.2.1.3, 1.1.1.70 | BPNJPA_01710 or BPNJPA_01715 or BPNJPA_14555 | -
3-Methoxy-4-hydroxyphenylglycolaldehyde:NAD+ oxidoreductase | H2O + NAD + 3-Methoxy-4-hydroxyphenylglycolaldehyde <-> 2 H+ + NADH + Vanillylmandelic acid | cytosol | 1.2.1.3, 1.1.1.70 | BPNJPA_01710 or BPNJPA_01715 or BPNJPA_14555 | -
5-Hydroxyindoleacetaldehyde:NAD+ oxidoreductase | H2O + NAD + 5-Hydroxyindoleacetaldehyde <-> 2 H+ + NADH + 5-Hydroxyindoleacetate | cytosol | 1.2.1.3, 1.1.1.70 | BPNJPA_01710 or BPNJPA_01715 or BPNJPA_14555 | -
N4-Acetylaminobutanal:NAD+ oxidoreductase | H2O + NAD + N4-Acetylaminobutanal <-> 2 H+ + NADH + 4-Acetamidobutanoate | cytosol | 1.2.1.3, 1.1.1.70 | BPNJPA_01710 or BPNJPA_01715 or BPNJPA_14555 | -
Chloroacetaldehyde:NAD+ oxidoreductase | H2O + NAD + 2-Chloroethanal <-> 2 H+ + NADH + Chloroacetic acid | cytosol | 1.2.1.3, 1.1.1.70 | BPNJPA_01710 or BPNJPA_01715 or BPNJPA_14555 | -
Aldehyde:NAD+ oxidoreductase | H2O + NAD + Perillaldehyde <-> 2 H+ + NADH + Perillic acid | cytosol | 1.2.1.3, 1.1.1.70 | BPNJPA_01710 or BPNJPA_01715 or BPNJPA_14555 | -
1-octanal dehydrogenase (NAD+) | H2O + NAD + octanal <-> 2 H+ + NADH + octanoate | cytosol | 1.2.1.3, 1.1.1.70 | BPNJPA_01710 or BPNJPA_01715 or BPNJPA_14555 | -
fatty aldehyde dehydrogenase | H2O + NAD + 1-Octanal <-> 2 H+ + NADH + octanoate | cytosol | 1.2.1.3, 1.1.1.70 | BPNJPA_01710 or BPNJPA_01715 or BPNJPA_14555 | -
aldehyde dehydrogenase, putative / antiquitin, putative | H2O + NADP + Acetaldehyde -> 2 H+ + NADPH + Acetate | cytosol | 1.2.1.3, 1.1.1.70 | BPNJPA_01710 or BPNJPA_01715 or BPNJPA_14555 | -
3-Butyn-1-al:NAD+ oxidoreductase | H2O + NAD + 3-Butyn-1-al <-> 2 H+ + NADH + 3-Butynoate | cytosol | 1.2.1.3, 1.1.1.70 | BPNJPA_01710 or BPNJPA_01715 or BPNJPA_14555 | -
ALDEHYDE DEHYDROGENASE | H2O + NAD + 2-Oxopropanal -> Pyruvate + 2 H+ + NADH | cytosol | 1.2.1.3, 1.1.1.70 | BPNJPA_01710 or BPNJPA_01715 or BPNJPA_14555 | -

Subsystem: ceramide degradation by alpha-oxidation